Biosynthesis of type II polyketide backbone - Streptomyces sp. S1D4-11
KEGG pathway stsd01056
Organism: Streptomyces sp. S1D4-11 (Prokaryotes > Bacteria > Actinomycetota > Streptomyces)
The steps and any description are KEGG's general ones. This genome's genes are matched to them by orthology.
Class: Metabolism > Metabolism of terpenoids and polyketides

[Type II polyketide backbone biosynthesis, acyl-CoA + malonyl-CoA => polyketide (module M00778, partly present)]
1) Malonyl-CoA => 3,5,7,9,11,13,15-Heptaoxo-hexadecanoyl-[acp]. 8 Malonyl-CoA + Acyl-carrier protein <=> 3,5,7,9,11,13,15-Heptaoxo-hexadecanoyl-[acp] + 8 CO2 + 8 CoA (R09258, EC 2.3.1.-). Catalysed by minimal PKS ketosynthase (KS/KS alpha): HEP87_27710, HEP87_54600; minimal PKS chain-length factor (CLF/KS beta): HEP87_27715, HEP87_54595; minimal PKS acyl carrier protein: HEP87_54590.
2) 3,5,7,9,11,13,15-Heptaoxo-hexadecanoyl-[acp] <=> 7,9,12-Octaketide intermediate 1 (R09259). Catalysed by minimal PKS ketosynthase (KS/KS alpha): HEP87_27710, HEP87_54600; minimal PKS chain-length factor (CLF/KS beta): HEP87_27715, HEP87_54595; minimal PKS acyl carrier protein: HEP87_54590.
3) 7,9,12-Octaketide intermediate 1 => 7,9,12-Octaketide intermediate 2. 7,9,12-Octaketide intermediate 1 + NADPH + H+ <=> 7,9,12-Octaketide intermediate 2 + NADP+ (R09262, EC 1.1.1.-). Catalysed by ketoreductase: fabG (HEP87_27725), fabG (HEP87_54585).
4) 7,9,12-Octaketide intermediate 2 => 7,9,12-Octaketide intermediate 3. 7,9,12-Octaketide intermediate 2 <=> 7,9,12-Octaketide intermediate 3 + 2 H2O (R09265, EC 4.2.1.-). Catalysed by aromatase: HEP87_27730, HEP87_27775.
5) 7,9,12-Octaketide intermediate 3 => Octaketide bicyclic intermediate. Reaction R09305. No gene is listed for this step.
6) From the substrate of step 1: Malonamoyl-[acyl-carrier protein] + Malonyl-CoA => 18-Carbamoyl-3,5,7,9,11,13,15,17-octaoxooctadecanoyl-[acp]. Malonamoyl-[acyl-carrier protein] + 8 Malonyl-CoA <=> 18-Carbamoyl-3,5,7,9,11,13,15,17-octaoxooctadecanoyl-[acp] + 8 CO2 + 8 CoA (R11516, EC 2.3.1.260). Catalysed by minimal PKS ketosynthase (KS/KS alpha): HEP87_27710, HEP87_54600; minimal PKS chain-length factor (CLF/KS beta): HEP87_27715, HEP87_54595; minimal PKS acyl carrier protein: HEP87_54590.
7) 18-Carbamoyl-3,5,7,9,11,13,15,17-octaoxooctadecanoyl-[acp] => C-9 Reduced nonaketamide. 18-Carbamoyl-3,5,7,9,11,13,15,17-octaoxooctadecanoyl-[acp] + NADPH + H+ <=> C-9 Reduced nonaketamide + NADP+ (R06642, EC 1.1.1.-). Catalysed by ketoreductase: fabG.
8) C-9 Reduced nonaketamide => Nonaketamide monocyclic intermediate. Reaction R09187. No gene is listed for this step.
9) Nonaketamide monocyclic intermediate => Nonaketamide tricyclic intermediate. Reaction R09188. No gene is listed for this step.
10) From the substrate of step 6: Malonyl-CoA => 3,5,7,9,11,13,15,17,19-Nonaoxo-eicosanoyl-[acp]. 10 Malonyl-CoA + Acyl-carrier protein <=> 3,5,7,9,11,13,15,17,19-Nonaoxo-eicosanoyl-[acp] + 10 CO2 + 10 CoA (R06643, EC 2.3.1.235, 2.3.1.-). Catalysed by minimal PKS ketosynthase (KS/KS alpha): HEP87_27710, HEP87_54600; minimal PKS chain-length factor (CLF/KS beta): HEP87_27715, HEP87_54595; minimal PKS acyl carrier protein: HEP87_54590.
11) 3,5,7,9,11,13,15,17,19-Nonaoxo-eicosanoyl-[acp] => 7,9,12-Decaketide intermediate 1. Reaction R09260. No gene is listed for this step.
12) 7,9,12-Decaketide intermediate 1 => 7,9,12-Decaketide intermediate 2. 7,9,12-Decaketide intermediate 1 + NADPH + H+ <=> 7,9,12-Decaketide intermediate 2 + NADP+ (R09263, EC 1.1.1.-). Catalysed by ketoreductase: fabG.
13) 7,9,12-Decaketide intermediate 2 => 7,9,12-Decaketide intermediate 3. Reaction R09266. No gene is listed for this step.
14) 7,9,12-Decaketide intermediate 3 => Deoxynogalonate. Reaction R09325. No gene is listed for this step.
15) From the product of step 10: 3,5,7,9,11,13,15,17,19-Nonaoxo-eicosanoyl-[acp] => 7,12-Decaketide intermediate 1. 3,5,7,9,11,13,15,17,19-Nonaoxo-eicosanoyl-[acp] <=> 7,12-Decaketide intermediate 1 + H2O (R09268, EC 4.2.1.-). Catalysed by C7-C12 aromatase (ARO/CYC): HEP87_52875, HEP87_54580.
16) 7,12-Decaketide intermediate 1 => Decaketide tricyclic intermediate. Reaction R09350. No gene is listed for this step.
17) From the product of step 10: 3,5,7,9,11,13,15,17,19-Nonaoxo-eicosanoyl-[acp] => 9,14-Decaketide intermediate 1. Reaction R09269. No gene is listed for this step.

[Further reactions]
* Acetyl-CoA + Malonyl-CoA => 3,5,7,9,11,13,15-Heptaoxo-hexadecanoyl-[acp]. Acetyl-CoA + 7 Malonyl-CoA + Acyl-carrier protein <=> 3,5,7,9,11,13,15-Heptaoxo-hexadecanoyl-[acp] + 7 CO2 + 7 CoA (R06635, EC 2.3.1.-). Catalysed by minimal PKS ketosynthase (KS/KS alpha): HEP87_27710, HEP87_54600; minimal PKS chain-length factor (CLF/KS beta): HEP87_27715, HEP87_54595; minimal PKS acyl carrier protein: HEP87_54590.
* Butanoyl-CoA + Malonyl-CoA => 3,5,7,9,11,13,15-Heptaoxo-octadecanoyl-[acp]. Butanoyl-CoA + 7 Malonyl-CoA + Acyl-carrier protein <=> 3,5,7,9,11,13,15-Heptaoxo-octadecanoyl-[acp] + 7 CO2 + 7 CoA (R06637, EC 2.3.1.-). Catalysed by minimal PKS ketosynthase (KS/KS alpha): HEP87_27710, HEP87_54600; minimal PKS chain-length factor (CLF/KS beta): HEP87_27715, HEP87_54595; minimal PKS acyl carrier protein: HEP87_54590.
* Malonyl-CoA + Propanoyl-CoA => 3,5,7,9,11,13,15,17,19-Nonaoxo-henicosanoyl-[acp]. Propanoyl-CoA + 9 Malonyl-CoA + Acyl-carrier protein <=> 3,5,7,9,11,13,15,17,19-Nonaoxo-henicosanoyl-[acp] + 9 CO2 + 9 CoA (R06644, EC 2.3.1.-). Catalysed by minimal PKS ketosynthase (KS/KS alpha): HEP87_27710, HEP87_54600; minimal PKS chain-length factor (CLF/KS beta): HEP87_27715, HEP87_54595; minimal PKS acyl carrier protein: HEP87_54590.
* Links 7,9,12-Decaketide intermediate 4 and 7,9,12-Decaketide intermediate 5. 7,9,12-Decaketide intermediate 4 + NADPH + H+ <=> 7,9,12-Decaketide intermediate 5 + NADP+ (R09264, EC 1.1.1.-). Catalysed by ketoreductase: fabG.
* Butanoyl-CoA + Malonyl-CoA => 3,5,7,9,11,13,15,17,19-Nonaoxo-docosanoyl-[acp]. Butanoyl-CoA + 9 Malonyl-CoA + Acyl-carrier protein <=> 3,5,7,9,11,13,15,17,19-Nonaoxo-docosanoyl-[acp] + 9 CO2 + 9 CoA (R06645, EC 2.3.1.-). Catalysed by minimal PKS ketosynthase (KS/KS alpha): HEP87_27710, HEP87_54600; minimal PKS chain-length factor (CLF/KS beta): HEP87_27715, HEP87_54595; minimal PKS acyl carrier protein: HEP87_54590.
